Model Exported from COBRA Toolbox (hongzhonglu/yeast_GEM_multi_omics_analysis), a genome-scale metabolic model of Saccharomyces cerevisiae S288C: subsystems with one or two reactions

Biotin metabolism
- H+ + L-alanine + pimeloyl-CoA -> 8-amino-7-oxononanoate + CO2 + CoA in the cytoplasm. 8-amino-7-oxononanoate synthase, no gene assigned. model.S(601,77) curated (PR #222)
- ATP + biotin + H+ -> biotinyl-5'-AMP + diphosphate in the cytoplasm. biotin-[acetyl-CoA-carboxylase] ligase, encoded by BPL1.

Fatty acid degradation
- 2 acetyl-CoA <-> acetoacetyl-CoA + CoA in the cytoplasm. acetyl-CoA C-acetyltransferase, encoded by ERG10.
- 2 acetyl-CoA <-> acetoacetyl-CoA + CoA in the cytoplasm. acetyl-CoA C-acetyltransferase, encoded by ERG10.

Transport [e, ce]
- zymosterol (s_1571) <-> zymosterol (s_1568) in the cytoplasm. zymosterol transport, encoded by PDR11 or AUS1.

Propanoate metabolism
- dihydroxyacetone phosphate -> methylglyoxal + phosphate in the cytoplasm. methylglyoxal synthase, no gene assigned.

Superoxide metabolism
- 2 H+ + 2 superoxide -> hydrogen peroxide + oxygen in the cytoplasm. superoxide:superoxide oxidoreductase, encoded by SOD2. added after new annotation (PR #142) | rxnDirection curated (PR #227)
- 2 H+ + 2 superoxide -> hydrogen peroxide + oxygen in the cytoplasm. superoxide:superoxide oxidoreductase, encoded by SOD1. added after new annotation (PR #142) | rxnDirection curated (PR #227)

Transport [m, v]
- Zn(2+) (s_4026) <-> Zn(2+) (s_4027) in the cytoplasm. Zinc transporter YKE4, encoded by ZRC1 or COT1. added after new annotation (PR #142)

Ascorbate and aldarate metabolism
- 2 H2O + NAD + D-Glucuronolactone -> 3 H+ + NADH + D-Glucarate in the cytoplasm. D-Glucuronolactone:NAD+ oxidoreductase, encoded by HFD1. added after new annotation (PR #142) | rxnDirection curated (PR #227)
- H2O + NAD + 4-Trimethylammoniobutanal <-> 2 H+ + NADH + 4-Trimethylammoniobutanoate in the cytoplasm. 4-Trimethylammoniobutanal:NAD+ 1-oxidoreductase; 4-Trimethylammoniobutanal:NAD+ oxidoreductase, encoded by HFD1. added after new annotation (PR #142) | model.S(601,3658) curated (PR #222)

Insect hormone biosynthesis
- H2O + NAD + 2-trans,6-trans-Farnesal <-> 2 H+ + NADH + Farnesoic acid in the cytoplasm. farnesal:NAD+ oxidoreductase, encoded by HFD1. added after new annotation (PR #142) | model.S(601,3668) curated (PR #222)

Taurine and hypotaurine metabolism
- H2O + cysteamine S-phosphate -> phosphate + cysteamine in the cytoplasm. alkaline phosphatase, no gene assigned.
- oxygen + cysteamine -> H+ + hypotaurine in the cytoplasm. Cysteamine:oxygen oxidoreductase, no gene assigned.